One subsystem of 598550.0 (lanl/friendlyNets), a genome-scale metabolic model of Pseudomonas sp. ICMP 17674: 8 reactions and 32 genes.
The model file names no subsystems; reactions are grouped by the subsystem or pathway that their identifiers have in BiGG, VMH, KEGG or MetaCyc, so a group may be only a fragment of its pathway.

- 2-Phenylacetamide + H2O + H+ <=> PACT + NH3 in the cytosol. 2-phenylacetamide amidohydrolase (EC 3.5.1.4), encoded by WP_057440304.1 or WP_271044221.1 or WP_057438035.1.
- alpha-Tolualdehyde + H2O + NAD <=> NADH + H+ + PACT in the cytosol. Phenylacetaldehyde:NAD+ oxidoreductase (EC 1.2.1.39, 1.2.1.5), encoded by WP_271043669.1.
- NAD + CoA + Acetaldehyde <=> NADH + Acetyl-CoA + H+ in the cytosol. acetaldehyde:NAD+ oxidoreductase (CoA-acetylating) (EC 1.2.1.10), encoded by WP_057440328.1 or WP_271044254.1 or WP_057439762.1 or WP_169990360.1 or WP_047300477.1 or WP_057444959.1 or WP_271044036.1.
- Acetyl-CoA + 5 H+ + Succinyl-CoA => CoA + 3-Oxoadipyl-CoA in the cytosol. Succinyl-CoA:acetyl-CoA C-acyltransferase (EC 2.3.1.-, 2.3.1.16, 2.3.1.174), encoded by WP_170059969.1.
- (3S)-3-Hydroxyadipyl-CoA + NAD + 4 H+ <=> NADH + 3-Oxoadipyl-CoA in the cytosol. (S)-3-hydroxyacyl-CoA:NAD+ oxidoreductase (EC 1.1.1.157, 1.1.1.35), encoded by WP_057960370.1 or WP_057438519.1.
- Tetrahydrobiopterin + O2 + L-Phenylalanine => Dihydrobiopterin + H2O + L-Tyrosine in the cytosol. L-Phenylalanine,tetrahydrobiopterin:oxygen oxidoreductase (4-hydroxylating) (EC 1.14.16.1), encoded by WP_057444562.1.
- 2-Oxoglutarate + L-Phenylalanine <=> L-Glutamate + Phenylpyruvate in the cytosol. L-Phenylalanine:2-oxoglutarate aminotransferase (EC 2.6.1.1, 2.6.1.5, 2.6.1.57), encoded by (WP_057439221.1 and (WP_057959216.1 or WP_115128984.1)) or WP_120733627.1 or WP_198800161.1 or WP_198799334.1 or WP_269835577.1 or WP_057960592.1 or WP_271043770.1 or WP_271043536.1 or WP_120734361.1 or WP_057960607.1 or WP_271043441.1 or WP_271043864.1 or WP_271044219.1 or WP_120733627.1 or WP_271043864.1.
- Phenylpyruvate + O2 => 2-Hydroxyphenylacetate + CO2 in the cytosol. Phenylpyruvate:oxygen oxidoreductase (hydroxylating,decarboxylating) (EC 1.13.11.27), encoded by WP_057440066.1 or WP_115129053.1.

Subsystem: Phenylalanine metabolism